598550.0 (lanl/friendlyNets): Vitamin B6 metabolism
Organism: Pseudomonas sp. ICMP 17674
12 reactions and 10 genes.
The model file names no subsystems; reactions are grouped by the subsystem or pathway that their identifiers have in BiGG, VMH, KEGG or MetaCyc, so a group may be only a fragment of its pathway.

1. pyridoxine 5'-phosphate synthase, EC 2.6.99.2
   1-deoxy-D-xylulose5-phosphate + 3-Amino-2-oxopropyl phosphate -> Pyridoxine phosphate + 2 H2O + Phosphate + H+  (cytosol)
   Genes: WP_057438282.1

2. Pyridoxine 5-phosphate:oxygen oxidoreductase (deaminating), EC 1.4.3.5
   O2 + Pyridoxine phosphate -> Pyridoxal phosphate + H2O2  (cytosol)
   Genes: WP_271043507.1 or WP_057439727.1

3. pyridoxal-5'-phosphate phosphohydrolase, EC 3.1.3.74
   H2O + Pyridoxal phosphate -> Pyridoxal + Phosphate  (cytosol)
   Genes: WP_198799236.1

4. ATP:pyridoxal 5'-phosphotransferase, EC 2.7.1.35
   ATP + Pyridoxal -> ADP + Pyridoxal phosphate + H+  (cytosol)
   Genes: WP_057440574.1

5. D-erythrose 4-phosphate:NAD+ oxidoreductase, EC 1.2.1.72
   D-Erythrose4-phosphate + H2O + NAD -> 4-Phosphoerythronate + NADH + 2 H+  (cytosol)
   Genes: WP_057960854.1

6. 4-phospho-D-erythronate:NAD+ 2-oxidoreductase, EC 1.1.1.290
   NAD + 4-Phosphoerythronate <-> 2-Oxo-3-hydroxy-4-phosphobutanoate + NADH + H+  (cytosol)
   Genes: WP_271043560.1

7. O-Phospho-4-hydroxy-L-threonine:2-oxoglutarate aminotransferase, EC 2.6.1.52
   2-Oxoglutarate + 4-(Phosphonooxy)-threonine <-> L-Glutamate + 2-Oxo-3-hydroxy-4-phosphobutanoate  (cytosol)
   Genes: WP_057439234.1

8. NAD-dependent threonine 4-phosphate dehydrogenase, EC 1.1.1.262
   4-(Phosphonooxy)-threonine + NAD <-> 2-Amino-3-oxo-4-phosphonooxybutyrate + NADH + H+  (cytosol)
   Genes: WP_271043520.1

9. O-Phospho-4-hydroxy-L-threonine phospho-lyase (adding water), EC 4.2.3.1
   H2O + 4-(Phosphonooxy)-threonine -> 4-Hydroxy-L-threonine + Phosphate  (cytosol)
   Genes: WP_029296283.1

10. ATP:pyridoxine 5'-phosphotransferase, EC 2.7.1.-, 2.7.1.35
   Pyridoxol + ATP -> ADP + H+ + Pyridoxine phosphate  (cytosol)
   Genes: WP_057440574.1

11. ATP:pyridoxal 5'-phosphotransferase, EC 2.7.1.35
   PM + ATP -> ADP + H+ + Pyridoxamine phosphate  (cytosol)
   Genes: WP_057440574.1

12. Pyridoxamine-5'-phosphate:oxygen oxidoreductase (deaminating), EC 1.4.3.5
   Pyridoxamine phosphate + H2O + O2 -> Pyridoxal phosphate + NH3 + H2O2  (cytosol)
   Genes: WP_271043507.1 or WP_057439727.1

Genes: WP_057438282.1, WP_057960854.1, WP_271043507.1, WP_057439727.1, WP_271043520.1, WP_198799236.1, WP_271043560.1, WP_057440574.1, WP_029296283.1, WP_057439234.1